One subsystem of Automatically generated model for Zebrafish-Skin-dko - Zebrafish-Skin-dko (SimonLammmm/ad-pd-retinoid), a genome-scale metabolic model of an organism or community that the file does not name: 10 reactions.
The model file names no subsystems; reactions are grouped by the subsystem or pathway that their identifiers have in BiGG, VMH, KEGG or MetaCyc, so a group may be only a fragment of its pathway.

reaction | equation | compartment | EC | gene rule | PMID
trans-Dodec-2-enoyl-CoA reductase [mitochondrial inner membrane] | NADP+ + Dodecanoyl-CoA (n-C12:0CoA) => NADPH + H+ + Trans-Dodec-2-enoyl-CoA | mitochondrial matrix | 1.3.1.38 | - | -
(S)-3-Hydroxydodecanoyl-CoA hydro-lyase [mitochondria] | (S)-3-Hydroxydodecanoyl-CoA <=> H2O + Trans-Dodec-2-enoyl-CoA | mitochondrial matrix | 4.2.1.17 | - | -
(S)-3-Hydroxytetradecanoyl-CoA:NAD+ oxidoreductase [mitochondria] | NAD+ + (S)-3-Hydroxytetradecanoyl-CoA <=> NADH + 3-Oxotetradecanoyl-CoA | mitochondrial matrix | 1.1.1.35, 1.1.1.211 | - | -
(S)-3-hydroxydodecanoyl-CoA:NAD+ oxidoreductase [mitochondria] | NAD+ + (S)-3-Hydroxydodecanoyl-CoA <=> NADH + H+ + 3-Oxododecanoyl-CoA | mitochondrial matrix | 1.1.1.35, 1.1.1.211 | - | -
(S)-hydroxydecanoyl-CoA:NAD+ oxidoreductase [mitochondria] | NAD+ + (S)-3-Hydroxydecanoyl-CoA <=> NADH + H+ + 3-Oxodecanoyl-CoA | mitochondrial matrix | 1.1.1.35, 1.1.1.211 | - | -
(S)-Hydroxydecanoyl-CoA hydro-lyase [mitochondria] | (S)-3-Hydroxydecanoyl-CoA <=> H2O + Trans-Dec-2-enoyl-CoA | mitochondrial matrix | 4.2.1.17 | - | -
trans-Dec-2-enoyl-CoA reductase [mitochondrial inner membrane] | NADPH + H+ + Trans-Dec-2-enoyl-CoA => NADP+ + Decanoyl-CoA (n-C10:0CoA) | mitochondrial matrix | 1.3.1.38 | - | -
acyl-CoA thioesterase family protein [cytosol] | H2O [cytoplasm] + Lnlncacoa c [membrane] => CoA [cytoplasm] + Linolenate [membrane] | several | 3.1.2.2 | - | -
production of propionylcarnitine [cytosol] | Propanoyl-CoA + L-Carnitine => CoA + propionyl-carnitine | cytoplasm | - | - | -
Beta oxidation of fatty acid [mitochondrial outer membrane] | 5 H2O [mitochondrial matrix] + 5 NAD+ [mitochondrial matrix] + 5 CoA [mitochondrial matrix] + 2 FAD [mitochondrial matrix] + Lnlncacoa c [membrane] => 5 NADH [mitochondrial matrix] + 5 Acetyl-CoA [mitochondrial matrix] + 5 H+ [mitochondrial matrix] + 2 FADH2 [mitochondrial matrix] + Octanoyl-CoA (n-C8:0CoA) [mitochondrial matrix] | several | 6.2.1.3 | - | -

Subsystem: Fatty acid oxidation